One subsystem of AGORA2 Mycobacterium abscessus 4S 0726 RB, a genome-scale metabolic model of Mycobacterium abscessus 4S 0726 RB, version 2.01: 18 reactions and 28 genes.
Reactions are grouped by the subsystem they have in other AGORA2 strains.

- ammonioacetone + H2O + O2 => Hydrogen peroxide + methylglyoxal + Ammonium in the cytoplasm. Aminoacetone:Oxygen Oxidoreductase (Deaminating) (Flavin-Containing) (EC 1.4.3.21, 1.4.3.4, 1.4.3.6), encoded by HK00_RS05820.
- L-aspartate + ATP => 4-Phospho-L-aspartate + ADP in the cytoplasm. aspartate kinase, irreversible, encoded by 1001727.3.4603.peg.
- L-Aspartate 4-semialdehyde + NADP+ + phosphate <=> 4-Phospho-L-aspartate + H+ + NADPH in the cytoplasm. aspartate-semialdehyde dehydrogenase (EC 1.2.1.11), encoded by 1001727.3.4604_2.peg.
- Choline sulfate + H2O => Choline + H+ + sulfate in the cytoplasm. Choline sulfate sulfohydrolase (EC 3.1.6.6), encoded by HK00_RS04580.
- Choline + NAD+ => betaine aldehyde + H+ + NADH in the cytoplasm. choline dehydrogenase (EC 1.1.1.-, 1.1.1.1), encoded by HK00_RS21740 or HK00_RS07850 or HK00_RS01375.
- L-homoserine + NAD+ <=> L-Aspartate 4-semialdehyde + H+ + NADH in the cytoplasm. homoserine dehydrogenase (NADH) (EC 1.1.1.3), encoded by 1001727.3.831.peg.
- L-homoserine + NADP+ <=> L-Aspartate 4-semialdehyde + H+ + NADPH in the cytoplasm. homoserine dehydrogenase (NADPH) (EC 1.1.1.3), encoded by 1001727.3.831.peg.
- ATP + L-homoserine => ADP + H+ + O-phosphonato-L-homoserine(2-) in the cytoplasm. homoserine kinase (EC 2.7.1.39), encoded by 1001727.3.365_6.peg or 1001727.3.833_6.peg.
- H2O + O-phosphonato-L-homoserine(2-) => phosphate + L-threonine in the cytoplasm. Threonine Synthase (EC 4.2.3.1), encoded by 1001727.3.832.peg.
- L-threonine => 2-Oxobutanoate + Ammonium in the cytoplasm. L-Threonine Deaminase (EC 4.3.1.19), encoded by 1001727.3.1936_1.peg or 1001727.3.604_1.peg.
- 3-Phospho-D-glycerate + NAD+ <=> 3-phosphonatooxypyruvate(3-) + H+ + NADH in the cytoplasm. 3-Phospho-D-glycerateNAD+ 2-oxidoreductase (EC 1.1.1.95), encoded by 1001727.3.2563.peg or 1001727.3.3705.peg or 1001727.3.3784.peg.
- 3-phosphonatooxypyruvate(3-) + L-glutamate => 2-Oxoglutarate + O-Phospho-L-serine in the cytoplasm. Phosphoserine Transaminase (EC 2.6.1.52), encoded by 1001727.3.342_2.peg.
- H2O + O-Phospho-L-serine => phosphate + L-serine in the cytoplasm. Phosphoserine Phosphatase (L-Serine) (EC 3.1.3.3), encoded by 1001727.3.1704_4.peg or 1001727.3.2646_4.peg or 1001727.3.3316_4.peg or 1001727.3.4696_4.peg.
- L-serine + 5,6,7,8-Tetrahydrofolate <=> Glycine + H2O + 5,10-Methylenetetrahydrofolate in the cytoplasm. Glycine Hydroxymethyltransferase, Reversible (EC 2.1.2.1), encoded by 1001727.3.641.peg.
- Glycine + H+ + Lipoylprotein => S-Aminomethyldihydrolipoylprotein + CO2 in the cytoplasm. glycine-cleavage complex (EC 1.4.4.2), encoded by HK00_RS15000.
- S-Aminomethyldihydrolipoylprotein + 5,6,7,8-Tetrahydrofolate => Dihydrolipolprotein + 5,10-Methylenetetrahydrofolate + Ammonium in the cytoplasm. glycine cleavage complex (EC 2.1.2.10), encoded by HK00_RS16945 and HK00_RS15025.
- Dihydrolipolprotein + NAD+ => H+ + Lipoylprotein + NADH in the cytoplasm. glycine-cleavage complex (EC 1.8.1.4), encoded by HK00_RS06375 or HK00_RS08685 or (HK00_RS15025 and HK00_RS15000) or (unknown gene and HK00_RS15025 and unknown gene).
- H2O + O2 + Sarcosine => formaldehyde + Glycine + Hydrogen peroxide in the cytoplasm. sarcosine oxidase (EC 1.5.3.1), encoded by HK00_RS03325 and unknown gene.

Genes: HK00_RS05820, 1001727.3.4604_2.peg, 1001727.3.4603.peg, HK00_RS21740, HK00_RS07850, HK00_RS01375, HK00_RS04580, HK00_RS15000, HK00_RS16945, HK00_RS15025, HK00_RS06375, HK00_RS08685, 1001727.3.641.peg, 1001727.3.831.peg, 1001727.3.365_6.peg, 1001727.3.833_6.peg, 1001727.3.2563.peg, 1001727.3.3705.peg, 1001727.3.3784.peg, 1001727.3.342_2.peg, 1001727.3.1704_4.peg, 1001727.3.2646_4.peg, 1001727.3.3316_4.peg, 1001727.3.4696_4.peg, HK00_RS03325, 1001727.3.1936_1.peg, 1001727.3.604_1.peg, 1001727.3.832.peg

Subsystem: Glycine, serine, alanine, and threonine metabolism